AAA027F04_SEED_model (celawson87/reverseEcology): Fatty acid biosynthesis
Organism: an organism or community that the file does not name
7 reactions and 1 gene.
The model file names no subsystems; reactions are grouped by the subsystem or pathway that their identifiers have in BiGG, VMH, KEGG or MetaCyc, so a group may be only a fragment of its pathway.

reaction | equation | compartment | EC | gene rule | PMID
rxn05328_c0: Hexadecanoyl-[acyl-carrier protein]:malonyl-CoA | H+ + NADH + (2E)-Hexadecenoyl-[acp] => hexadecanoyl-acp + NAD | cytosol_0 | 1.3.1.9 | kb|g.261673.CDS.91 | -
rxn05324_c0: Dodecanoyl-[acyl-carrier protein]:malonyl-CoA | H+ + (2E)-Dodecenoyl-[acp] + NADH => Dodecanoyl-ACP + NAD | cytosol_0 | 1.3.1.9 | kb|g.261673.CDS.91 | -
rxn05322_c0: Butyryl-[acyl-carrier protein]:malonyl-CoA | H+ + NADH + But-2-enoyl-[acyl-carrier protein] => Butyryl-ACP + NAD | cytosol_0 | 1.3.1.9 | kb|g.261673.CDS.91 | -
rxn05325_c0: Octanoyl-[acyl-carrier protein]:malonyl-CoA | (2E)-Octenoyl-[acp] + H+ + NADH => Octanoyl-ACP + NAD | cytosol_0 | 1.3.1.9 | kb|g.261673.CDS.91 | -
rxn05323_c0: Tetradecanoyl-[acyl-carrier protein]:malonyl-CoA | H+ + (2E)-Tetradecenoyl-[acp] + NADH => NAD + Myristoyl-ACP | cytosol_0 | 1.3.1.9 | kb|g.261673.CDS.91 | -
rxn05326_c0: Hexanoyl-[acyl-carrier protein]:malonyl-CoA | H+ + NADH + (2E)-Hexenoyl-[acp] => Hexanoyl-ACP + NAD | cytosol_0 | 1.3.1.9 | kb|g.261673.CDS.91 | -
rxn05327_c0: Decanoyl-[acyl-carrier protein]:malonyl-CoA | (2E)-Decenoyl-[acp] + H+ + NADH => Decanoyl-ACP + NAD | cytosol_0 | 1.3.1.9 | kb|g.261673.CDS.91 | -